SRR9274575.asm1 (Gibbons-Lab/2021_microbiome_course_data): Central Metabolism
Organism: an organism or community that the file does not name
3 reactions and 3 genes.
The model file names no subsystems; reactions are grouped by the subsystem or pathway that their identifiers have in BiGG, VMH, KEGG or MetaCyc, so a group may be only a fragment of its pathway.

1. 1,3-propanediol dehydrogenase (13PPDH), EC 1.1.1.202
   3-Hydroxypropanal + H+ + NADH ⇌ 1,3-Propanediol + NAD+  (cytosol)
   Genes: k141_19_97
   Rhea 23188, 23189; KEGG R03119; MetaNetX MNXR94691

2. Fumarate reductase / succinate dehydrogenase (irreversible) (periplasmic, membrane potential dissipating) (FRD2rpp)
   2 H+ [periplasm] + Menaquinone 8 [cytosol] + Succinate [cytosol] → Fumarate [cytosol] + 2 H+ [cytosol] + Menaquinol 8 [cytosol]
   Genes: k141_41_27
   MetaNetX MNXR99638

3. Pyruvate,phosphate dikinase. (PPDK), EC 2.7.9.1
   ATP + Phosphate + Pyruvate → AMP + H+ + Phosphoenolpyruvate + Diphosphate  (cytosol)
   Genes: k141_28_49
   Rhea 10756, 10757; KEGG R00206; MetaNetX MNXR103107